# Isoleucine Biosynthesis (SMP0644696, PW685041)

Organism: Acinetobacter lwoffii WJ10621
Category: Metabolite Pathway / Metabolic
Propagated by homology from SMP0000838

## Summary
Isoleucine biosynthesis begins with L-threonine from the threonine biosynthesis pathway. L-threonine interacts with threonine dehydratase biosynthetic releasing water, a hydrogen ion and (2Z)-2-aminobut-2-enoate. The latter is isomerized into a 2-iminobutanoate which interacts with water and a hydrogen ion spontaneously, resulting in the release of ammonium and 2-ketobutyric acid. 2-ketobutyric acid reacts with pyruvic acid and hydrogen ions through an acetohydroxybutanoate synthase / acetolactate synthase 2 resulting in carbon dioxide and (S)-2-Aceto-2-hydroxybutanoic acid. (S)-2-Aceto-2-hydroxybutanoic acid is reduced by an NADPH driven acetohydroxy acid isomeroreductase releasing NADP and acetohydroxy acid isomeroreductase. The latter compound is dehydrated by a dihydroxy acid dehydratase resulting in 3-methyl-2-oxovaleric acid. This compound reacts in a reversible reaction with L-glutamic acid through a Branched-chain-amino-acid aminotransferase resulting in oxoglutaric acid and L-isoleucine. L-isoleucine can also be transported into the cytoplasm through two different methods: a branched chain amino acid ABC transporter or a branched chain amino acid transporter BrnQy.